blankName (saracardoso/Metabolic_Models): genome-scale metabolic model of Homo sapiens
File 33_scrEXT012_Regulatory CD4 Tcells.xml.gz in the GitHub repository saracardoso/Metabolic_Models.

The model has 11894 reactions, 7131 metabolites and 3052 genes. Metabolites by compartment: cytosol 2708, extracellular 1599, mitochondria 817, endoplasmic reticulum 783, peroxisome 422, lysosome 395, Golgi apparatus 286, nucleus 120, inner mitochondria 1.

Subsystems (reactions, genes):
- Transport reactions: 4034, 586
- Exchange/demand reactions: 1497, 0
- Drug metabolism: 572, 55
- Fatty acid oxidation: 455, 65
- Peptide metabolism: 242, 0
- Bile acid biosynthesis: 230, 97
- Formation and hydrolysis of cholesterol esters: 173, 4
- Leukotriene metabolism: 169, 205
- Carnitine shuttle (endoplasmic reticular): 131, 7
- Xenobiotics metabolism: 122, 98
- Sphingolipid metabolism: 120, 134
- Nucleotide metabolism: 118, 159
- Arachidonic acid metabolism: 118, 107
- Carnitine shuttle (mitochondrial): 112, 8
- Phenylalanine, tyrosine and tryptophan biosynthesis: 106, 109
- Purine metabolism: 104, 138
- Glycerophospholipid metabolism: 94, 109
- Inositol phosphate metabolism: 87, 108
- N-glycan metabolism: 84, 69
- Keratan sulfate degradation: 76, 13
- Omega-3 fatty acid metabolism: 75, 53
- Glycerolipid metabolism: 74, 66
- Pyrimidine metabolism: 73, 75
- Steroid metabolism: 73, 92
- Fatty acid activation (cytosolic): 67, 17
- Arginine and proline metabolism: 65, 53
- Glycine, serine and threonine metabolism: 63, 50
- Retinol metabolism: 63, 99
- Fatty acid biosynthesis: 62, 22
- Acyl-CoA hydrolysis: 62, 8
- Estrogen metabolism: 62, 71
- Folate metabolism: 62, 18
- Prostaglandin biosynthesis: 61, 39
- Beta oxidation of even-chain fatty acids (mitochondrial): 59, 13
- Keratan sulfate biosynthesis: 59, 22
- Cholesterol metabolism: 57, 31
- Carnitine shuttle (cytosolic): 56, 3
- Fatty acid activation (endoplasmic reticular): 55, 11
- Tyrosine metabolism: 53, 40
- Miscellaneous: 53, 68
- Valine, leucine, and isoleucine metabolism: 52, 48
- Beta oxidation of even-chain fatty acids (peroxisomal): 50, 9
- Blood group biosynthesis: 49, 16
- Tricarboxylic acid cycle and glyoxylate/dicarboxylate metabolism: 47, 53
- Chondroitin / heparan sulfate biosynthesis: 45, 44
- Vitamin E metabolism: 45, 55
- Chondroitin sulfate degradation: 44, 17
- Glycolysis / Gluconeogenesis: 40, 81
- Cysteine and methionine metabolism: 40, 39
- Glycosphingolipid biosynthesis-lacto and neolacto series: 40, 25
- Omega-6 fatty acid metabolism: 39, 38
- Starch and sucrose metabolism: 38, 31
- Beta oxidation of unsaturated fatty acids (n-9) (peroxisomal): 38, 9
- Beta oxidation of odd-chain fatty acids (mitochondrial): 38, 12
- Alanine, aspartate and glutamate metabolism: 37, 37
- Lysine metabolism: 37, 46
- Protein degradation: 35, 21
- Pyruvate metabolism: 33, 47
- Bile acid recycling: 33, 16
- Amino sugar and nucleotide sugar metabolism: 32, 31
- Fatty acid biosynthesis (unsaturated): 32, 15
- Glycosphingolipid biosynthesis-ganglio series: 32, 24
- Nicotinate and nicotinamide metabolism: 32, 48
- Fatty acid biosynthesis (even-chain): 30, 6
- Eicosanoid metabolism: 30, 32
- Heparan sulfate degradation: 30, 13
- Pentose phosphate pathway: 29, 29
- Fatty acid biosynthesis (odd-chain): 29, 1
- Linoleate metabolism: 29, 61
- Androgen metabolism: 29, 23
- Glycosylphosphatidylinositol (GPI)-anchor biosynthesis: 29, 25
- Vitamin D metabolism: 28, 10
- Cholesterol biosynthesis 1 (Bloch pathway): 27, 21
- Biopterin metabolism: 27, 12
- Pool reactions: 25, 19
- Protein assembly: 24, 13
- Beta oxidation of poly-unsaturated fatty acids (mitochondrial): 22, 11
- Galactose metabolism: 21, 29
- Propanoate metabolism: 21, 45
- Acylglycerides metabolism: 21, 39
- Beta oxidation of phytanic acid (peroxisomal): 21, 24
- Beta oxidation of unsaturated fatty acids (n-9) (mitochondrial): 21, 14
- Glycosphingolipid metabolism: 21, 78
- Isolated: 21, 474
- Aminoacyl-tRNA biosynthesis: 20, 20
- Fatty acid elongation (even-chain): 20, 15
- O-glycan metabolism: 19, 33
- Beta oxidation of di-unsaturated fatty acids (n-6) (peroxisomal): 19, 11
- Beta oxidation of di-unsaturated fatty acids (n-6) (mitochondrial): 19, 16
- Pantothenate and CoA biosynthesis: 19, 15
- Porphyrin metabolism: 18, 18
- Fructose and mannose metabolism: 17, 27
- Glutathione metabolism: 17, 33
- Beta oxidation of unsaturated fatty acids (n-7) (mitochondrial): 17, 14
- Cholesterol biosynthesis 3 (Kandustch-Russell pathway): 16, 9
- Pentose and glucuronate interconversions: 15, 13
- Histidine metabolism: 15, 45
- Tryptophan metabolism: 14, 19
- Biotin metabolism: 14, 4
- Beta-alanine metabolism: 13, 19
- Beta oxidation of branched-chain fatty acids (mitochondrial): 13, 10
- Serotonin and melatonin biosynthesis: 13, 29
- Metabolism of other amino acids: 12, 9
- Fatty acid elongation (odd-chain): 12, 15
- Fatty acid desaturation (even-chain): 12, 6
- Dietary fiber binding: 12, 0
- Glucocorticoid biosynthesis: 11, 8
- Ascorbate and aldarate metabolism: 11, 8
- Vitamin B6 metabolism: 11, 8
- Oxidative phosphorylation: 10, 100
- ROS detoxification: 10, 4
- Terpenoid backbone biosynthesis: 10, 8
- Glycosphingolipid biosynthesis-globo series: 10, 13
- Ubiquinone synthesis: 10, 3
- Artificial reactions: 9, 0
- Protein modification: 8, 205
- Sulfur metabolism: 8, 7
- C5-branched dibasic acid metabolism: 8, 3
- Carnitine shuttle (peroxisomal): 8, 7
- Beta oxidation of unsaturated fatty acids (n-7) (peroxisomal): 8, 9
- Ether lipid metabolism: 8, 40
- Phosphatidylinositol phosphate metabolism: 8, 9
- Butanoate metabolism: 7, 18
- Riboflavin metabolism: 6, 13
- Thiamine metabolism: 6, 3
- Vitamin A metabolism: 6, 7
- Phenylalanine metabolism: 6, 3
- Cholesterol biosynthesis 2: 4, 3
- Heme synthesis: 4, 2
- Vitamin B12 metabolism: 3, 2
- Heme degradation: 3, 3
- CoA synthesis: 3, 1
- Fatty acid desaturation (odd-chain): 2, 2
- Urea cycle: 2, 1
- Hippurate metabolism: 2, 0
- Lipoic acid metabolism: 1, 1
- Beta oxidation of odd-chain fatty acids (peroxisomal): 1, 0
- Vitamin C metabolism: 1, 0
- Vitamin B2 metabolism: 1, 1
- CoA catabolism: 1, 0

Biomass reaction Protein pool for biomass reaction: 0.0721 glycyl-tRNA(gly) + 0.0801 L-alanyl-tRNA(ala) + 0.0512 L-arginyl-tRNA(arg) + 0.0375 L-asparaginyl-tRNA(asn) + 0.0556 L-aspartyl-tRNA(asp) + 0.0183 L-cysteinyl-tRNA(cys) + 0.0428 L-glutaminyl-tRNA(gln) + 0.0783 L-glutamyl-tRNA(glu) + 0.0228 L-histidyl-tRNA(his) + 0.0442 L-isoleucyl-tRNA(ile) + 0.0911 L-leucyl-tRNA(leu) + 0.0719 L-lysyl-tRNA(lys) + 0.0222 L-methionyl-tRNA(met) + 0.0368 L-phenylalanyl-tRNA(phe) + 0.051 L-prolyl-tRNA(pro) + 0.0661 L-seryl-tRNA(ser) + 0.0535 L-threonyl-tRNA(thr) + 0.0098 L-tryptophanyl-tRNA(trp) + 0.0281 L-tyrosyl-tRNA(tyr) + 0.0667 L-valyl-tRNA(val) => 0.0801 tRNA(ala) + 0.0512 tRNA(arg) + 0.0375 tRNA(asn) + 0.0556 tRNA(asp) + 0.0183 tRNA(cys) + 0.0428 tRNA(gln) + 0.0783 tRNA(glu) + 0.0721 tRNA(gly) + 0.0228 tRNA(his) + 0.0442 tRNA(ile) + 0.0911 tRNA(leu) + 0.0719 tRNA(lys) + 0.0222 tRNA(met) + 0.0368 tRNA(phe) + 0.051 tRNA(pro) + 0.0661 tRNA(ser) + 0.0535 tRNA(thr) + 0.0098 tRNA(trp) + 0.0281 tRNA(tyr) + 0.0667 tRNA(val) + protein pool biomass

Biomass reaction Lipid pool for biomass reaction: 0.1155 cholesterol + 0.0115 cholesterol-ester pool + 0.0205 CL pool + 0.5029 PC-LD pool + 0.1905 PE-LD pool + 0.0692 PI pool + 0.019 PS-LD pool + 0.0613 SM pool + 0.0096 PG-CL pool => lipid pool biomass